# Cardiolipin Biosynthesis CL(11:0/11:0/i-14:0/18:0) (PW184525)

Organism: Homo sapiens
Category: Metabolic

## Summary
Cardiolipin (CL) is an important component of the inner mitochondrial membrane where it constitutes about 20% of the total lipid composition. It is essential for the optimal function of numerous enzymes that are involved in mitochondrial energy metabolism (Wikipedia). Cardiolipin biosynthesis occurs mainly in the mitochondria, but there also exists an alternative synthesis route for CDP-diacylglycerol that takes place in the endoplasmic reticulum. This second route may supplement this pathway. All membrane-localized enzymes are coloured dark green in the image. First, dihydroxyacetone phosphate (or glycerone phosphate) from glycolysis is used by the cytosolic enzyme glycerol-3-phosphate dehydrogenase [NAD(+)] to synthesize sn-glycerol 3-phosphate. Second, the mitochondrial outer membrane enzyme glycerol-3-phosphate acyltransferase esterifies an acyl-group to the sn-1 position of sn-glycerol 3-phosphate to form 1-acyl-sn-glycerol 3-phosphate (lysophosphatidic acid or LPA). Third, the enzyme 1-acyl-sn-glycerol-3-phosphate acyltransferase converts LPA into phosphatidic acid (PA or 1,2-diacyl-sn-glycerol 3-phosphate) by esterifying an acyl-group to the sn-2 position of the glycerol backbone. PA is then transferred to the inner mitochondrial membrane to continue cardiolipin synthesis. Fourth, magnesium-dependent phosphatidate cytidylyltransferase catalyzes the conversion of PA into CDP-diacylglycerol. Fifth, CDP-diacylglycerol--glycerol-3-phosphate 3-phosphatidyltransferase synthesizes phosphatidylglycerophosphate (PGP). Sixth, phosphatidylglycerophosphatase and protein-tyrosine phosphatase dephosphorylates PGP to form phosphatidylglycerol (PG). Last, cardiolipin synthase catalyzes the synthesis of cardiolipin by transferring a phosphatidyl group from a second CDP-diacylglycerol to PG. It requires a divalent metal cation cofactor.

## Reactions among these elements
1. Dihydroxyacetone phosphate + NADH => Glycerol 3-phosphate + NAD; catalyst: Glycerol-3-phosphate dehydrogenase [NAD(+)], cytoplasmic (GPD1)

## Proteins
Glycerol-3-phosphate dehydrogenase [NAD(+)], cytoplasmic (GPD1, P21695); 1-Acyl-sn-glycerol-3-phosphate acyltransferase epsilon (AGPAT5, Q9NUQ2); Phosphatidate cytidylyltransferase 2 (CDS2, O95674); CDP-diacylglycerol--glycerol-3-phosphate 3-phosphatidyltransferase, mitochondrial (PGS1, Q32NB8); Phosphatidylglycerophosphatase and protein-tyrosine phosphatase 1 (PTPMT1, Q8WUK0); Cardiolipin synthase (CRLS1, Q9UJA2); Glycerol-3-phosphate acyltransferase

## Genes in the diagram
GPAM

## Metabolites
Coenzyme A; Cytidine monophosphate; Cytidine triphosphate; Dihydroxyacetone phosphate; Glycerol 3-phosphate; Hydrogen Ion; NAD; NADH; PG(16:0/16:0); Phosphate; Pyrophosphate; Undecanoyl-CoA; Water

## References
PMID 16678169, PMID 21173190, PMID 22409430, PMID 18238778, PMID 16460752